Transport, chloroplast in an organism or community that the file does not name
Subsystem of nanno_CCMP537_ori (svooss/iSO1949_N_oceanica-GEM), a genome-scale metabolic model of an organism or community that the file does not name. It holds 111 reactions and 32 genes.

- 1-Aminocyclopropane-1-carboxylate [cytoplasm] <-> 1-Aminocyclopropane-1-carboxylate [H]. 1-Aminocyclopropane-1-carboxylate transport, chloroplast, no gene assigned.
- (R)-2,3-Dihydroxy-3-methylbutanoate [cytoplasm] <-> (R)-2,3-Dihydroxy-3-methylbutanoate [H]. 2,3-Dihydroxy-3-methylbutanoate transport, chloroplast, no gene assigned.
- (R)-2,3-Dihydroxy-3-methylpentanoate [cytoplasm] <-> (R)-2,3-Dihydroxy-3-methylpentanoate [H]. 2,3-Dihydroxy-3-methylpentanoate transport, chloroplast, no gene assigned.
- 2-Phosphoglycolate [H] <-> 2-Phosphoglycolate [cytoplasm]. 2-Phosphoglycolate transport via passive diffusion, chloroplast, no gene assigned.
- D-Glycerate 2-phosphate [cytoplasm] <-> D-Glycerate 2-phosphate [H]. glycerate transport, chloroplast, no gene assigned.
- 3-Carboxy-3-hydroxy-4-methylpentanoate [cytoplasm] <-> 3-Carboxy-3-hydroxy-4-methylpentanoate [H]. 3-Carboxy-3-hydroxy-4-methylpentanoate transport, chloroplast, no gene assigned.
- 3-Methyl-2-oxobutanoate [cytoplasm] <-> 3-Methyl-2-oxobutanoate [H]. 3-Methyl-2-oxobutanoate transport, chloroplast, no gene assigned.
- 3-Phospho-D-glycerate [cytoplasm] + Phosphate [H] <-> 3-Phospho-D-glycerate [H] + Phosphate [cytoplasm]. 3-Phospho-D-glycerate transport via triose phosphate translocator (from chloroplast), encoded by NSV4U004797.m.22064.
- 4-Aminobutanoate [cytoplasm] <-> 4-Aminobutanoate [H]. 4-aminobutanoate transport via diffusion, chloroplast, no gene assigned.
- 5-Methylthioadenosine [cytoplasm] <-> 5-Methylthioadenosine [H]. 5-Methylthioadenosine transport via diffusion, chloroplast, no gene assigned.
- 6-phospho-D-glucono-1,5-lactone [cytoplasm] <-> 6-phospho-D-glucono-1,5-lactone [H]. 6-phospho-D-glucono-1,5-lactone transport via diffusion, chloroplast, no gene assigned.
- Acetyl-CoA [cytoplasm] + Coenzyme A [H] <-> Acetyl-CoA [H] + Coenzyme A [cytoplasm]. Acetyl-CoA:CoA antiporter, chloroplast, encoded by NSV4U002376.m.18276.
- Acetate [cytoplasm] <-> Acetate [H]. acetate transport, chloroplast, no gene assigned.
- 5-amino-1-(5-phospho-D-ribosyl)imidazole [cytoplasm] <-> 5-amino-1-(5-phospho-D-ribosyl)imidazole [H] + H+ [H]. AIR transport, chloroplast, no gene assigned.
- 2-Oxoglutarate [cytoplasm] + Sodium [cytoplasm] <-> 2-Oxoglutarate [H] + Sodium [H]. 2-oxoglutarate transport to chloroplast by sodium-ion symport, no gene assigned.
- beta-Alanine [cytoplasm] <-> beta-Alanine [H]. beta-alanine transport, chloroplast, no gene assigned.
- S-Adenosylmethioninamine [cytoplasm] <-> S-Adenosylmethioninamine [H]. S-Adenosylmethioninamine transport via diffusion, chloroplast, no gene assigned.
- S-Adenosyl-L-homocysteine [cytoplasm] + S-Adenosyl-L-methionine [H] <-> S-Adenosyl-L-homocysteine [H] + S-Adenosyl-L-methionine [cytoplasm]. S-Adenosyl-L-methionine reversible transport, chloroplast, encoded by evm.model.NODE_8100_length_22928_cov_79.082085.5.
- AMP [cytoplasm] <-> AMP [H]. AMP transport, chloroplast, no gene assigned.
- L-Aspartate 4-semialdehyde [cytoplasm] <-> L-Aspartate 4-semialdehyde [H]. aspartate semialdehyde transport, chloroplast, no gene assigned.
- L-Aspartate [cytoplasm] + H+ [cytoplasm] <-> L-Aspartate [H] + H+ [H]. Amino acid transporter (asp-L), chloroplast, encoded by evm.model.NODE_445_length_42922_cov_29.735987.7 or NSV4U002537.m.18508 or evm.model.NODE_445_length_42922_cov_29.735987.2.
- ADP [cytoplasm] + ATP [H] + 3 H+ [cytoplasm] -> ADP [H] + ATP [cytoplasm] + 3 H+ [H]. ADP/ATP transporter, chloroplast, encoded by evm.model.NODE_7693_length_87213_cov_27.013094.11 or NSV4U011498.m.30327.
- CMP [cytoplasm] <-> CMP [H]. CMP transport via diffusion, chloroplast, no gene assigned.
- CO2 [cytoplasm] -> CO2 [H]. CO2 chloroplast transport, no gene assigned.
- Coenzyme A [cytoplasm] <-> Coenzyme A [H]. CoA transporter, chloroplast, no gene assigned.
- CTP [cytoplasm] <-> CTP [H]. CTP transport via diffusion, chloroplast, no gene assigned.
- L-Cysteine [cytoplasm] <-> L-Cysteine [H]. cysteine transport, chloroplast, no gene assigned.
- Dihydroxyacetone phosphate [cytoplasm] + Phosphate [H] <-> Dihydroxyacetone phosphate [H] + Phosphate [cytoplasm]. Dihydroxyacetone phosphate transport via triose-phosphate translocator (from chloroplast), encoded by NSV4U004797.m.22064.
- Dimethylallyl diphosphate [H] <-> Dimethylallyl diphosphate [cytoplasm]. dimethylallyl-diphosphate transport, no gene assigned.
- Ethanol [cytoplasm] <-> Ethanol [H]. ethanol transport to chloroplast (diffusion), no gene assigned.
- beta-D-Fructose 6-phosphate [H] + Phosphate [cytoplasm] -> beta-D-Fructose 6-phosphate [cytoplasm] + Phosphate [H]. Fructose-6-phosphate transport via hexose-phosphate translocator, chloroplast, no gene assigned.
- beta-D-Fructose 6-phosphate [H] -> beta-D-Fructose 6-phosphate [cytoplasm]. beta-fructose 6-phosphate transport, chloroplast, no gene assigned.
- octadecenoate (18:1(11Z)) [H] <-> octadecenoate (18:1(11Z)) [cytoplasm]. fatty acid transport (18:1(11Z)), no gene assigned.
- Flavin adenine dinucleotide reduced [cytoplasm] <-> Flavin adenine dinucleotide reduced [H]. FADH2 transport, chloroplast, no gene assigned.
- Flavin adenine dinucleotide oxidized [cytoplasm] <-> Flavin adenine dinucleotide oxidized [H]. FAD transport by free diffusion, chloroplast, no gene assigned.
- ATP [cytoplasm] + Fe3+ [cytoplasm] + H2O [cytoplasm] -> ADP [cytoplasm] + Fe3+ [H] + H+ [cytoplasm] + Phosphate [cytoplasm]. ferric iron transport (ABC-type), chloroplast (EC 3.6.3.30), encoded by NSV4U008469.m.26988.
- Formate [H] + H+ [H] -> Formate [cytoplasm] + H+ [cytoplasm]. formate transport out via proton symport, chloroplast, encoded by evm.model.NODE_667_length_19402_cov_26.640295.6 or evm.model.NODE_4473_length_21500_cov_26.534931.5 or evm.model.NODE_2736_length_56105_cov_24.902790.4.
- trans,trans-Farnesyl diphosphate [H] <-> trans,trans-Farnesyl diphosphate [cytoplasm]. farnesyl pyrophosphate transport, no gene assigned.
- D-Glucose 1-phosphate [cytoplasm] + Phosphate [H] <-> D-Glucose 1-phosphate [H] + Phosphate [cytoplasm]. Glucose 1-phosphate:pi antiporter, chloroplast, encoded by NSV4U004797.m.22064.
- D-glyceraldehyde 3-phosphate [cytoplasm] + Phosphate [H] <-> D-glyceraldehyde 3-phosphate [H] + Phosphate [cytoplasm]. Glyceraldehyde 3-phosphate transport via triose-phosphate translocator (from chloroplast), encoded by NSV4U004797.m.22064.
- alpha-D-glucose 6 phosphate [cytoplasm] + Phosphate [H] <-> alpha-D-glucose 6 phosphate [H] + Phosphate [cytoplasm]. alpha-glucose 6-phosphate:pi antiporter, chloroplast, encoded by NSV4U004797.m.22064.
- beta-D-glucose 6-phosphate [cytoplasm] + Phosphate [H] <-> beta-D-glucose 6-phosphate [H] + Phosphate [cytoplasm]. beta-glucose 6-phosphate:pi antiporter, chloroplast, encoded by NSV4U004797.m.22064.
- D-Galactose [cytoplasm] + H+ [cytoplasm] <-> D-Galactose [H] + H+ [H]. Galactose:H+ symporter, chloroplast, encoded by evm.model.NODE_13931_length_76375_cov_32.742809.15.
- L-Glutamine [cytoplasm] + H+ [cytoplasm] <-> L-Glutamine [H] + H+ [H]. Vacuolar amino acid transporter (gln-L), chloroplast, encoded by NSV4U002919.m.19150.
- 4-Aminobutanoate [cytoplasm] + L-Glutamate [H] -> 4-Aminobutanoate [H] + L-Glutamate [cytoplasm]. Glutamate:gamma-aminobutyrate antiporter, chloroplast irreversible, encoded by evm.model.NODE_11475_length_219056_cov_29.175604.11.
- L-Glutamate [H] + H+ [H] -> L-Glutamate [cytoplasm] + H+ [cytoplasm]. Amino acid transporter (glu-L), chloroplast, encoded by evm.model.NODE_445_length_42922_cov_29.735987.7 or NSV4U002537.m.18508 or evm.model.NODE_445_length_42922_cov_29.735987.2.
- Glycerol 3-phosphate [H] -> Glycerol 3-phosphate [cytoplasm]. glycerol 3-phosphate transport (chloroplast), encoded by evm.model.NODE_25114_length_134913_cov_26.304485.12.
- Glycolate [cytoplasm] <-> Glycolate [H]. glycolate transport, chloroplast, no gene assigned.
- Glycine [cytoplasm] + H+ [cytoplasm] <-> Glycine [H] + H+ [H]. Amino acid transporter (gly), chloroplast, encoded by evm.model.NODE_234_length_29190_cov_25.080542.10 or evm.model.NODE_4860_length_33993_cov_30.955933.5.
- Geranyl diphosphate [H] <-> Geranyl diphosphate [cytoplasm]. geranyl pyrophosphate transport, no gene assigned.
- H2O [H] -> H2O [cytoplasm]. H2O transport, chloroplast, encoded by evm.model.NODE_12931_length_99673_cov_24.628796.8 or evm.model.NODE_18634_length_4640_cov_35.246338.1.
- H2 [cytoplasm] <-> H2 [H]. hydrogen transport, chloroplast, no gene assigned.
- H+ [cytoplasm] + Bicarbonate [cytoplasm] -> H+ [H] + Bicarbonate [H]. hco3 transport, chloroplast, no gene assigned.
- L-Homocysteine [cytoplasm] <-> L-Homocysteine [H]. homocysteine transport, chloropalst, no gene assigned.
- Homogentisate [cytoplasm] <-> Homogentisate [H]. homogentisate transport, no gene assigned.
- H+ [cytoplasm] + L-Histidine [cytoplasm] <-> H+ [H] + L-Histidine [H]. Amino acid transporter (his-L), chloroplast, encoded by evm.model.NODE_234_length_29190_cov_25.080542.10 or evm.model.NODE_4860_length_33993_cov_30.955933.5.
- H+ [cytoplasm] + L-Isoleucine [cytoplasm] <-> H+ [H] + L-Isoleucine [H]. Vacuolar amino acid transporter (ile-L), chloroplast, encoded by NSV4U002919.m.19150.
- IMP [cytoplasm] <-> IMP [H]. IMP transport, chloroplast, no gene assigned.
- Isopentenyl diphosphate [H] <-> Isopentenyl diphosphate [cytoplasm]. isopentenyl-diphosphate transport, no gene assigned.
- H+ [cytoplasm] + L-Leucine [cytoplasm] <-> H+ [H] + L-Leucine [H]. Vacuolar amino acid transporter (leu-L), chloroplast, encoded by NSV4U002919.m.19150.
- linoleic acid (all cis C18:2) n-6 [cytoplasm] <-> linoleic acid (all cis C18:2) n-6 [H]. linoleic acid transport, chloroplast, encoded by NSV4U001177.m.16153.
- D-Mannose [cytoplasm] <-> D-Mannose [H]. mannose transport, chloroplast, no gene assigned.
- H+ [cytoplasm] + 5,10-Methenyltetrahydrofolate [cytoplasm] <-> H+ [H] + 5,10-Methenyltetrahydrofolate [H]. 5,10-Methenyltetrahydrofolate uptake carrier, chloroplast, encoded by evm.model.NODE_4354_length_201559_cov_25.978880.35.
- Magnesium [cytoplasm] <-> Magnesium [H]. Divalent cation (Mg2+) transport system, chloroplast, no gene assigned.
- H+ [H] + Sodium [cytoplasm] <-> H+ [cytoplasm] + Sodium [H]. Na+/H+ antiporter, chloroplast, encoded by evm.model.NODE_14507_length_122425_cov_25.969965.5 or NSV4U002979.m.19260.
- Sodium [cytoplasm] <-> Sodium [H]. Voltage-sensitive Na+ channel, chloroplast, encoded by evm.model.NODE_2586_length_1118_cov_18.952595.1.
- Nicotinamide adenine dinucleotide - reduced [cytoplasm] <-> Nicotinamide adenine dinucleotide - reduced [H]. nadh transport, chloroplast, no gene assigned.
- Nicotinamide adenine dinucleotide phosphate - reduced [H] -> Nicotinamide adenine dinucleotide phosphate - reduced [cytoplasm]. NADPH transport, no gene assigned.
- Nicotinamide adenine dinucleotide phosphate [cytoplasm] <-> Nicotinamide adenine dinucleotide phosphate [H]. NADP transport  by free diffusion, chloroplast, no gene assigned.
- Nicotinamide adenine dinucleotide [cytoplasm] -> Nicotinamide adenine dinucleotide [H]. nad transport, chloroplast, no gene assigned.
- H+ [cytoplasm] + Ammonium [cytoplasm] <-> H+ [H] + Ammonium [H]. ammonia transport, chloroplast, no gene assigned.
- Nitrite [cytoplasm] <-> Nitrite [H]. nitrite transport, chloroplast, encoded by NSV4U001943.m.17550.
- O2 [cytoplasm] <-> O2 [H]. O2 transport (diffusion), chloroplast, no gene assigned.
- Adenosine 3',5'-bisphosphate [cytoplasm] + 3'-Phosphoadenylyl sulfate [H] <-> Adenosine 3',5'-bisphosphate [H] + 3'-Phosphoadenylyl sulfate [cytoplasm]. PAPS:PAP antiporter, chloroplast, encoded by evm.model.NODE_5504_length_161644_cov_33.203144.41.
- Phosphoenolpyruvate [cytoplasm] + Phosphate [H] -> Phosphoenolpyruvate [H] + Phosphate [cytoplasm]. Phosphoenolpyruvate:Pi antiporter, chloroplast, encoded by evm.model.NODE_2736_length_56105_cov_24.902790.7 or evm.model.NODE_1235_length_74815_cov_46.724949.5.
- Protoheme [H] <-> Protoheme [cytoplasm]. protoheme transport (chloroplast), no gene assigned.
- L-Phenylalanine [cytoplasm] <-> L-Phenylalanine [H]. phenylalanine transport, chloroplast, no gene assigned.
- Sodium [H] + Phosphate [H] -> Sodium [cytoplasm] + Phosphate [cytoplasm]. Pi:Na+ symporter, chloroplast, encoded by NSV4U007079.m.25161 or NSV4U007684.m.25932.
- Palmitoyl-CoA (n-C16:0CoA) [cytoplasm] <-> Palmitoyl-CoA (n-C16:0CoA) [H]. palmitoyl-CoA transport (chloroplast), no gene assigned.
- Propionate (n-C3:0) [cytoplasm] <-> Propionate (n-C3:0) [H]. propanoate transport, chloroplast, no gene assigned.
- Propanoyl-CoA [cytoplasm] <-> Propanoyl-CoA [H]. propanoyl-CoA transport, chloroplast, no gene assigned.
- Prephenate [cytoplasm] <-> Prephenate [H]. prephenate transport, chloroplast, no gene assigned.
- H+ [H] + Diphosphate [H] -> Diphosphate [cytoplasm]. PPI chloroplast transport, no gene assigned.
- Pyruvate [cytoplasm] <-> Pyruvate [H]. pyruvate transport by free diffusion, chloroplast, no gene assigned.
- alpha-D-Ribose 5-phosphate [cytoplasm] <-> alpha-D-Ribose 5-phosphate [H]. Ribose 5-phosphate exchange, chloroplast, no gene assigned.
- Riboflavin [cytoplasm] <-> Riboflavin [H]. riboflavin transport, chloroplast, no gene assigned.
- H+ [cytoplasm] + L-Serine [cytoplasm] <-> H+ [H] + L-Serine [H]. Amino acid transporter (ser-L), chloroplast, encoded by evm.model.NODE_234_length_29190_cov_25.080542.10 or evm.model.NODE_4860_length_33993_cov_30.955933.5.
- HSO3 [cytoplasm] <-> HSO3 [H]. sulfite tranport, chloroplast, no gene assigned.
- Fumarate [H] + Succinate [cytoplasm] <-> Fumarate [cytoplasm] + Succinate [H]. succinate-fumarate antiport, chloroplast, no gene assigned.
- H+ [cytoplasm] + L-Threonine [cytoplasm] <-> H+ [H] + L-Threonine [H]. Amino acid transporter (thr-L), chloroplast, encoded by evm.model.NODE_234_length_29190_cov_25.080542.10 or evm.model.NODE_4860_length_33993_cov_30.955933.5.
- H+ [cytoplasm] + L-Tryptophan [cytoplasm] <-> H+ [H] + L-Tryptophan [H]. Tryptophan permease, chloroplast, encoded by NSV4U002919.m.19150.
- H+ [cytoplasm] + L-Tyrosine [cytoplasm] <-> H+ [H] + L-Tyrosine [H]. Tyrosine permease, chloroplast, encoded by NSV4U002919.m.19150.
- UDP [H] + UDP-glucose [cytoplasm] <-> UDP [cytoplasm] + UDP-glucose [H]. UDP-glucose antiporter, chloroplast, encoded by evm.model.NODE_5553_length_95922_cov_31.781374.4.
- UDP [cytoplasm] <-> H+ [H] + UDP [H]. UDP transport via diffusion, chloroplast, no gene assigned.
- H+ [cytoplasm] + L-Valine [cytoplasm] <-> H+ [H] + L-Valine [H]. Amino acid transporter (val-L), chloroplast, encoded by evm.model.NODE_234_length_29190_cov_25.080542.10 or evm.model.NODE_4860_length_33993_cov_30.955933.5.
- ADP [cytoplasm] + H+ [cytoplasm] + Phosphate [cytoplasm] + Thiosulfate [H] <-> ATP [cytoplasm] + H2O [cytoplasm] + Thiosulfate [cytoplasm]. Thiosulfate porter, chloroplast (EC 3.6.3.25), no gene assigned.
- ttdca [cytoplasm] <-> tetradecanoate (n-C14:0) [H]. tetradecanoyl-CoA transport (chloroplast), no gene assigned.
- tetradecenoate [cytoplasm] <-> tetradecenoate [H]. tetradecenoyl-CoA transport (chloroplast), no gene assigned.
- hexadecadienoate [cytoplasm] <-> hexadecadienoate [H]. hexadecadienoyl-CoA transport (chloroplast), no gene assigned.
- Hexadecanoate (n-C16:0) [H] <-> Hexadecanoate (n-C16:0) [cytoplasm]. fatty acid transport (16:0), no gene assigned.
- Hexadecanoate (n-C16:0) [cytoplasm] <-> Hexadecanoate (n-C16:0) [H]. palmitoyl-CoA transport (chloroplast), no gene assigned.
- Hexadecenoate (16:1(9Z)) [H] <-> Hexadecenoate (16:1(9Z)) [cytoplasm]. fatty acid transport (16:1(9Z)), no gene assigned.
- Hexadecenoate (16:1(9Z)) [cytoplasm] <-> Hexadecenoate (16:1(9Z)) [H]. hexadecenoyl-CoA transport (chloroplast), no gene assigned.
- octadecanoate (n-C18:0) [H] <-> octadecanoate (n-C18:0) [cytoplasm]. fatty acid transport (18:0), no gene assigned.
- octadecanoate (n-C18:0) [cytoplasm] <-> octadecanoate (n-C18:0) [H]. octadecanoyl-CoA transport (chloroplast), no gene assigned.
- octadecenoate (18:1(9Z)) [H] <-> octadecenoate (18:1(9Z)) [cytoplasm]. fatty acid transport (18:1(9Z)), no gene assigned.
- octadecenoate (18:1(9Z)) [cytoplasm] <-> octadecenoate (18:1(9Z)) [H]. octadecenoyl-CoA transport (chloroplast), no gene assigned.
- L-Malate [cytoplasm] + Sodium [cytoplasm] <-> L-Malate [H] + Sodium [H]. L-malate transport to chloroplast by sodium-ion symport, no gene assigned.
- L-Malate [H] + Oxaloacetate [cytoplasm] -> L-Malate [cytoplasm] + Oxaloacetate [H]. malate/oxaloacetate shuttle, chloroplast, no gene assigned.
- UDP-galactose [cytoplasm] + UMP [H] <-> UDP-galactose [H] + UMP [cytoplasm]. UDP-galactose:UMP antiporter, chloroplast, encoded by evm.model.NODE_5553_length_95922_cov_31.781374.4.
- UMP [cytoplasm] <-> H+ [H] + UMP [H]. UMP transport via diffusion, chloroplast, no gene assigned.